Cardiolipin Biosynthesis CL(11:0/a-15:0/18:0/i-19:0) (SMP0186154)

Organism: Homo sapiens
Category: Metabolite Pathway / Metabolic

Summary
Cardiolipin (CL) is an important component of the inner mitochondrial membrane where it constitutes about 20% of the total lipid composition. It is essential for the optimal function of numerous enzymes that are involved in mitochondrial energy metabolism (Wikipedia). Cardiolipin biosynthesis occurs mainly in the mitochondria, but there also exists an alternative synthesis route for CDP-diacylglycerol that takes place in the endoplasmic reticulum. This second route may supplement this pathway. All membrane-localized enzymes are coloured dark green in the image. First, dihydroxyacetone phosphate (or glycerone phosphate) from glycolysis is used by the cytosolic enzyme glycerol-3-phosphate dehydrogenase [NAD(+)] to synthesize sn-glycerol 3-phosphate. Second, the mitochondrial outer membrane enzyme glycerol-3-phosphate acyltransferase esterifies an acyl-group to the sn-1 position of sn-glycerol 3-phosphate to form 1-acyl-sn-glycerol 3-phosphate (lysophosphatidic acid or LPA). Third, the enzyme 1-acyl-sn-glycerol-3-phosphate acyltransferase converts LPA into phosphatidic acid (PA or 1,2-diacyl-sn-glycerol 3-phosphate) by esterifying an acyl-group to the sn-2 position of the glycerol backbone. PA is then transferred to the inner mitochondrial membrane to continue cardiolipin synthesis. Fourth, magnesium-dependent phosphatidate cytidylyltransferase catalyzes the conversion of PA into CDP-diacylglycerol. Fifth, CDP-diacylglycerol--glycerol-3-phosphate 3-phosphatidyltransferase synthesizes phosphatidylglycerophosphate (PGP). Sixth, phosphatidylglycerophosphatase and protein-tyrosine phosphatase dephosphorylates PGP to form phosphatidylglycerol (PG). Last, cardiolipin synthase catalyzes the synthesis of cardiolipin by transferring a phosphatidyl group from a second CDP-diacylglycerol to PG. It requires a divalent metal cation cofactor.

References
PMID 16678169, PMID 21173190, PMID 22409430, PMID 16460752, PMID 24549054, PMID 7772607, PMID 14702039, PMID 17974005